De Novo Triacylglycerol Biosynthesis TG(8:0/8:0/i-16:0) (SMP0106499, PW107540)

Organism: Rattus norvegicus
Category: Metabolic

Description
A triglyceride (TG, triacylglycerol, TAG, or triacylglyceride) is an ester derived from glycerol and three fatty acids. Triglycerides are the main constituents of body fat in humans and other animals, as well as vegetable fat. They are also present in the blood to enable the bidirectional transference of adipose fat and blood glucose from the liver, and are a major component of human skin oils (Wikipedia). De novo biosynthesis of triglycerides is also known as the phosphatidic acid pathway, and it is mainly associated with the liver and adipose tissue. All membrane-localized enzymes are coloured dark green in the image. First, dihydroxyacetone phosphate (or glycerone phosphate) from glycolysis is used by the cytosolic enzyme glycerol-3-phosphate dehydrogenase [NAD(+)] to synthesize sn-glycerol 3-phosphate. Second, the mitochondrial outer membrane enzyme glycerol-3-phosphate acyltransferase esterifies an acyl-group to the sn-1 position of sn-glycerol 3-phosphate to form 1-acyl-sn-glycerol 3-phosphate (lysophosphatidic acid or LPA). The next three steps are localized to the endoplasmic reticulum membrane. The enzyme 1-acyl-sn-glycerol-3-phosphate acyltransferase converts LPA into phosphatidic acid (1,2-diacyl-sn-glycerol 3-phosphate) by esterifying an acyl-group to the sn-2 position of the glycerol backbone. Next, magnesium-dependent phosphatidate phosphatase catalyzes the conversion of phosphatidic acid into diacylglycerol. Last, the enzyme diacylglycerol O-acyltransferase synthesizes triacylglycerol from diacylglycerol and a fatty acyl-CoA.

Reactions and transport
1. NADH + Dihydroxyacetone phosphate + Hydrogen Ion => NAD + Glycerol 3-phosphate; catalysed by Glycerol-3-phosphate dehydrogenase [NAD(+)], cytoplasmic (Gpd1l)
2. Octanoyl-CoA + Glycerol 3-phosphate => Coenzyme A + LPA(8:0/0:0); catalysed by Glycerol-3-phosphate acyltransferase 2, mitochondrial (Gpat2)
3. Transport: LPA(8:0/0:0) [Mitochondrial Outer Membrane] => LPA(8:0/0:0) [Endoplasmic Reticulum Membrane]
4. LPA(8:0/0:0) + Octanoyl-CoA => Coenzyme A + PA(8:0/8:0); catalysed by 1-acylglycerol-3-phosphate O-acyltransferase 1
5. PA(8:0/8:0) + Water => DG(8:0/8:0/0:0) + Phosphate; catalysed by Lipin 2
6. Isohexadecanoyl-CoA + DG(8:0/8:0/0:0) => TG(8:0/8:0/i-16:0) + Coenzyme A; catalysed by Diacylglycerol O-acyltransferase (Dgat1)

Linked pathways
Glycolysis via Dihydroxyacetone phosphate

Proteins
Glycerol-3-phosphate dehydrogenase [NAD(+)] (Gpd1l, D3ZAP9); Glycerol-3-phosphate acyltransferase 2, mitochondrial (Gpat2, D3ZI76); 1-acylglycerol-3-phosphate O-acyltransferase 1; Lipin 2; Diacylglycerol O-acyltransferase 1 (Dgat1, Q9ERM3)

Metabolites
Coenzyme A; DG(8:0/8:0/0:0); Dihydroxyacetone phosphate; Glycerol 3-phosphate; Hydrogen Ion; Isohexadecanoyl-CoA; LPA(8:0/0:0); NAD; NADH; Octanoyl-CoA; PA(8:0/8:0); Phosphate; TG(8:0/8:0/i-16:0); Water